Pathway: Biosynthesis of secondary metabolites - Metallosphaera sedula MJ1HA (part 1 of 2)
KEGG pathway memj01110
Organism: Metallosphaera sedula MJ1HA (Prokaryotes > Archaea > Thermoproteota > Metallosphaera)
Genes are placed on KEGG's reference pathway by orthology. The organism may not use every step.
Class: Pathway map

[Shikimate pathway, phosphoenolpyruvate + erythrose-4P => chorismate (module M00022, complete in this genome)]
1) Phosphoenolpyruvate + D-Erythrose 4-phosphate <=> 2-Dehydro-3-deoxy-D-arabino-heptonate 7-phosphate. Phosphoenolpyruvate + D-Erythrose 4-phosphate + H2O <=> 2-Dehydro-3-deoxy-D-arabino-heptonate 7-phosphate + Orthophosphate (R01826, EC 2.5.1.54). Catalysed by 3-deoxy-7-phosphoheptulonate synthase: MJ1HA_2140.
2) 2-Dehydro-3-deoxy-D-arabino-heptonate 7-phosphate <=> 3-Dehydroquinate. 2-Dehydro-3-deoxy-D-arabino-heptonate 7-phosphate <=> 3-Dehydroquinate + Orthophosphate (R03083, EC 4.2.3.4). Catalysed by 3-dehydroquinate synthase: MJ1HA_2139.
3) 3-Dehydroquinate <=> 3-Dehydroshikimate. 3-Dehydroquinate <=> 3-Dehydroshikimate + H2O (R03084, EC 4.2.1.10). Catalysed by 3-dehydroquinate dehydratase I: MJ1HA_2132.
4) 3-Dehydroshikimate <=> Shikimate. Shikimate + NADP+ <=> 3-Dehydroshikimate + NADPH + H+ (R02413, EC 1.1.1.25). Catalysed by shikimate dehydrogenase: MJ1HA_2138.
5) Shikimate <=> Shikimate 3-phosphate. ATP + Shikimate <=> ADP + Shikimate 3-phosphate (R02412, EC 2.7.1.71). Catalysed by shikimate kinase: MJ1HA_2136.
6) Shikimate 3-phosphate <=> 5-O-(1-Carboxyvinyl)-3-phosphoshikimate. Phosphoenolpyruvate + Shikimate 3-phosphate <=> Orthophosphate + 5-O-(1-Carboxyvinyl)-3-phosphoshikimate (R03460, EC 2.5.1.19). Catalysed by 3-phosphoshikimate 1-carboxyvinyltransferase: MJ1HA_2135.
7) 5-O-(1-Carboxyvinyl)-3-phosphoshikimate <=> Chorismate. 5-O-(1-Carboxyvinyl)-3-phosphoshikimate <=> Chorismate + Orthophosphate (R01714, EC 4.2.3.5). Catalysed by chorismate synthase: MJ1HA_2137.

[C5 isoprenoid biosynthesis, mevalonate pathway (module M00095, complete in this genome)]
1) Acetyl-CoA <=> Acetoacetyl-CoA. 2 Acetyl-CoA <=> CoA + Acetoacetyl-CoA (R00238, EC 2.3.1.9). Catalysed by acetyl-CoA C-acetyltransferase: MJ1HA_0357, MJ1HA_0358, MJ1HA_0480, MJ1HA_0490, MJ1HA_0766, MJ1HA_1495, MJ1HA_1874.
2) Acetoacetyl-CoA + Acetyl-CoA <=> (S)-3-Hydroxy-3-methylglutaryl-CoA. (S)-3-Hydroxy-3-methylglutaryl-CoA + CoA <=> Acetyl-CoA + H2O + Acetoacetyl-CoA (R01978, EC 2.3.3.10). Catalysed by hydroxymethylglutaryl-CoA synthase: MJ1HA_1873.
3) (S)-3-Hydroxy-3-methylglutaryl-CoA <=> (R)-Mevalonate. (R)-Mevalonate + CoA + 2 NADP+ <=> (S)-3-Hydroxy-3-methylglutaryl-CoA + 2 NADPH + 2 H+ (R02082, EC 1.1.1.34). Catalysed by hydroxymethylglutaryl-CoA reductase (NADPH): MJ1HA_1876.
4) (R)-Mevalonate <=> (R)-5-Phosphomevalonate. ATP + (R)-Mevalonate <=> ADP + (R)-5-Phosphomevalonate (R02245, EC 2.7.1.36). Catalysed by mevalonate kinase: MJ1HA_1826.
5) (R)-5-Phosphomevalonate <=> (R)-5-Diphosphomevalonate. ATP + (R)-5-Phosphomevalonate <=> ADP + (R)-5-Diphosphomevalonate (R03245, EC 2.7.4.2). Catalysed by phosphomevalonate kinase: MJ1HA_1793.
6) (R)-5-Diphosphomevalonate <=> Isopentenyl diphosphate. ATP + (R)-5-Diphosphomevalonate <=> ADP + Orthophosphate + Isopentenyl diphosphate + CO2 (R01121, EC 4.1.1.33). Catalysed by diphosphomevalonate decarboxylase: MJ1HA_1794.
7) Isopentenyl diphosphate <=> Dimethylallyl diphosphate (R01123, EC 5.3.3.2). Catalysed by isopentenyl-diphosphate Delta-isomerase: MJ1HA_2410.

[Tryptophan biosynthesis, chorismate => tryptophan (module M00023, complete in this genome)]
1) Chorismate <=> Anthranilate. Chorismate + Ammonia <=> Anthranilate + Pyruvate + H2O (R00985, EC 4.1.3.27). Catalysed by anthranilate synthase component I: MJ1HA_1920; anthranilate synthase component II: MJ1HA_1919. Alternatively: Chorismate + L-Glutamine <=> Anthranilate + Pyruvate + L-Glutamate (R00986, EC 4.1.3.27). Catalysed by anthranilate synthase component I: MJ1HA_1920; anthranilate synthase component II: MJ1HA_1919.
2) Anthranilate <=> N-(5-Phospho-D-ribosyl)anthranilate. N-(5-Phospho-D-ribosyl)anthranilate + Diphosphate <=> Anthranilate + 5-Phospho-alpha-D-ribose 1-diphosphate (R01073, EC 2.4.2.18). Catalysed by anthranilate phosphoribosyltransferase: MJ1HA_1922.
3) N-(5-Phospho-D-ribosyl)anthranilate <=> 1-(2-Carboxyphenylamino)-1-deoxy-D-ribulose 5-phosphate (R03509, EC 5.3.1.24). Catalysed by phosphoribosylanthranilate isomerase: MJ1HA_1921.
4) 1-(2-Carboxyphenylamino)-1-deoxy-D-ribulose 5-phosphate <=> Indoleglycerol phosphate. 1-(2-Carboxyphenylamino)-1-deoxy-D-ribulose 5-phosphate <=> Indoleglycerol phosphate + CO2 + H2O (R03508, EC 4.1.1.48). Catalysed by indole-3-glycerol phosphate synthase: MJ1HA_1918.
5) Indoleglycerol phosphate <=> L-Tryptophan. L-Serine + Indoleglycerol phosphate <=> L-Tryptophan + D-Glyceraldehyde 3-phosphate + H2O (R02722, EC 4.2.1.20). Catalysed by tryptophan synthase alpha chain: MJ1HA_1923; tryptophan synthase beta chain: MJ1HA_1924.

[Threonine biosynthesis, aspartate => homoserine => threonine (module M00018, complete in this genome)]
1) L-Aspartate <=> 4-Phospho-L-aspartate. ATP + L-Aspartate <=> ADP + 4-Phospho-L-aspartate (R00480, EC 2.7.2.4). Catalysed by aspartate kinase: MJ1HA_1933.
2) 4-Phospho-L-aspartate <=> L-Aspartate 4-semialdehyde. L-Aspartate 4-semialdehyde + Orthophosphate + NADP+ <=> 4-Phospho-L-aspartate + NADPH + H+ (R02291, EC 1.2.1.11). Catalysed by aspartate-semialdehyde dehydrogenase: MJ1HA_1934.
3) L-Aspartate 4-semialdehyde <=> L-Homoserine. L-Homoserine + NAD+ <=> L-Aspartate 4-semialdehyde + NADH + H+ (R01773, EC 1.1.1.3). Catalysed by homoserine dehydrogenase: MJ1HA_2271. Alternatively: L-Homoserine + NADP+ <=> L-Aspartate 4-semialdehyde + NADPH + H+ (R01775, EC 1.1.1.3). Catalysed by homoserine dehydrogenase: MJ1HA_2271.
4) L-Homoserine <=> O-Phospho-L-homoserine. ATP + L-Homoserine <=> ADP + O-Phospho-L-homoserine (R01771, EC 2.7.1.39). Catalysed by homoserine kinase: MJ1HA_0782.
5) O-Phospho-L-homoserine <=> L-Threonine. O-Phospho-L-homoserine + H2O <=> L-Threonine + Orthophosphate (R01466, EC 4.2.3.1). Catalysed by threonine synthase: MJ1HA_1613, MJ1HA_1932.

[Lycopene biosynthesis, geranylgeranyl-PP => lycopene (module M00097, complete in this genome)]
1) Geranylgeranyl diphosphate <=> Prephytoene diphosphate. 2 Geranylgeranyl diphosphate <=> Diphosphate + Prephytoene diphosphate (R02065, EC 2.5.1.32). Catalysed by 15-cis-phytoene synthase: MJ1HA_1203.
2) Prephytoene diphosphate <=> 15-cis-Phytoene. Prephytoene diphosphate <=> Diphosphate + 15-cis-Phytoene (R04218, EC 2.5.1.32). Catalysed by 15-cis-phytoene synthase: MJ1HA_1203.
3) 15-cis-Phytoene <=> 15,9'-dicis-Phytofluene. Reaction R09653. No gene is listed for this step.
4) 15,9'-dicis-Phytofluene <=> 9,15,9'-tricis-zeta-Carotene. Reaction R09654. No gene is listed for this step.
5) 9,15,9'-tricis-zeta-Carotene <=> 9,9'-dicis-zeta-Carotene. Reaction R09655. No gene is listed for this step.
6) 9,9'-dicis-zeta-Carotene <=> 7,9,9'-tricis-Neurosporene. Reaction R09656. No gene is listed for this step.
7) 7,9,9'-tricis-Neurosporene <=> 7,9,7',9'-tetracis-Lycopene. Reaction R09658. No gene is listed for this step.
8) 7,9,7',9'-tetracis-Lycopene <=> Lycopene. Reaction R07512. No gene is listed for this step.
9) From the product of step 2: 15-cis-Phytoene <=> all-trans-Phytofluene. 15-cis-Phytoene + Acceptor <=> all-trans-Phytofluene + Reduced acceptor (R09692, EC 1.3.99.28, 1.3.99.29, 1.3.99.31). Catalysed by phytoene desaturase: MJ1HA_1201.
10) all-trans-Phytofluene <=> all-trans-zeta-Carotene. all-trans-Phytofluene + Acceptor <=> all-trans-zeta-Carotene + Reduced acceptor (R04787, EC 1.3.99.28, 1.3.99.29, 1.3.99.31). Catalysed by phytoene desaturase: MJ1HA_1201.
11) all-trans-zeta-Carotene <=> all-trans-Neurosporene. all-trans-zeta-Carotene + Reduced acceptor + Oxygen <=> all-trans-Neurosporene + 2 H2O + Acceptor (R04798, EC 1.3.99.26, 1.3.99.28, 1.3.99.31). Catalysed by phytoene desaturase: MJ1HA_1201.
12) all-trans-Neurosporene <=> Lycopene. all-trans-Neurosporene + Reduced acceptor + Oxygen <=> Lycopene + Acceptor + 2 H2O (R04800, EC 1.3.99.26, 1.3.99.31). Catalysed by phytoene desaturase: MJ1HA_1201.

[Leucine biosynthesis, 2-oxoisovalerate => 2-oxoisocaproate (module M00432, complete in this genome)]
1) 3-Methyl-2-oxobutanoic acid + Acetyl-CoA <=> alpha-Isopropylmalate. alpha-Isopropylmalate + CoA <=> Acetyl-CoA + 3-Methyl-2-oxobutanoic acid + H2O (R01213, EC 2.3.3.13). Catalysed by 2-isopropylmalate synthase: MJ1HA_0732, MJ1HA_2011, MJ1HA_2366.
2) alpha-Isopropylmalate <=> (2R,3S)-3-Isopropylmalate. alpha-Isopropylmalate <=> 2-Isopropylmaleate + H2O (R03968, EC 4.2.1.33). Catalysed by 3-isopropylmalate/(R)-2-methylmalate dehydratase large subunit: MJ1HA_0950; 3-isopropylmalate/(R)-2-methylmalate dehydratase small subunit: MJ1HA_0949. Then: (2R,3S)-3-Isopropylmalate <=> 2-Isopropylmaleate + H2O (R04001, EC 4.2.1.33). Catalysed by 3-isopropylmalate/(R)-2-methylmalate dehydratase large subunit: MJ1HA_0950; 3-isopropylmalate/(R)-2-methylmalate dehydratase small subunit: MJ1HA_0949.
3) (2R,3S)-3-Isopropylmalate => 4-Methyl-2-oxopentanoate. (2R,3S)-3-Isopropylmalate + NAD+ <=> (2S)-2-Isopropyl-3-oxosuccinate + NADH + H+ (R04426, EC 1.1.1.85). Catalysed by 3-isopropylmalate dehydrogenase: MJ1HA_0134. Then: 4-Methyl-2-oxopentanoate + CO2 <=> (2S)-2-Isopropyl-3-oxosuccinate (R01652). Non-enzymatic.

[dTDP-L-Rha biosynthesis, Glc-1P => dTDP-L-Rha (module M00793, complete in this genome)]
1) D-Glucose 1-phosphate <=> dTDP-glucose. dTTP + D-Glucose 1-phosphate <=> Diphosphate + dTDP-glucose (R02328, EC 2.7.7.24). Catalysed by glucose-1-phosphate thymidylyltransferase: MJ1HA_1828, MJ1HA_2102; UDP-N-acetylglucosamine diphosphorylase / glucose-1-phosphate thymidylyltransferase / UDP-N-acetylgalactosamine diphosphorylase / glucosamine-1-phosphate N-acetyltransferase / galactosamine-1-phosphate N-acetyltransferase: MJ1HA_0154.
2) dTDP-glucose <=> dTDP-4-oxo-6-deoxy-D-glucose. dTDP-glucose <=> dTDP-4-oxo-6-deoxy-D-glucose + H2O (R06513, EC 4.2.1.46). Catalysed by dTDP-glucose 4,6-dehydratase: MJ1HA_2112.
3) dTDP-4-oxo-6-deoxy-D-glucose <=> dTDP-4-dehydro-beta-L-rhamnose (R06514, EC 5.1.3.13). Catalysed by dTDP-4-dehydrorhamnose 3,5-epimerase: MJ1HA_2113.
4) dTDP-4-dehydro-beta-L-rhamnose <=> dTDP-L-rhamnose. dTDP-L-rhamnose + NADP+ <=> dTDP-4-dehydro-beta-L-rhamnose + NADPH + H+ (R02777, EC 1.1.1.133). Catalysed by dTDP-4-dehydrorhamnose reductase: MJ1HA_0846, MJ1HA_1456.

[C10-C20 isoprenoid biosynthesis, bacteria (module M00364, complete in this genome)]
1) Dimethylallyl diphosphate + Isopentenyl diphosphate <=> Geranyl diphosphate. Dimethylallyl diphosphate + Isopentenyl diphosphate <=> Diphosphate + Geranyl diphosphate (R01658, EC 2.5.1.1). Catalysed by geranylgeranyl diphosphate synthase, type I: MJ1HA_2409.
2) Geranyl diphosphate + Isopentenyl diphosphate <=> trans,trans-Farnesyl diphosphate. Geranyl diphosphate + Isopentenyl diphosphate <=> Diphosphate + trans,trans-Farnesyl diphosphate (R02003, EC 2.5.1.10). Catalysed by geranylgeranyl diphosphate synthase, type I: MJ1HA_2409.
3) trans,trans-Farnesyl diphosphate + Isopentenyl diphosphate <=> Geranylgeranyl diphosphate. trans,trans-Farnesyl diphosphate + Isopentenyl diphosphate <=> Diphosphate + Geranylgeranyl diphosphate (R02061, EC 2.5.1.29). Catalysed by geranylgeranyl diphosphate synthase, type I: MJ1HA_2409.

[Histidine biosynthesis, PRPP => histidine (module M00026, partly present)]
1) 5-Phospho-alpha-D-ribose 1-diphosphate <=> 1-(5-Phospho-D-ribosyl)-ATP. 1-(5-Phospho-D-ribosyl)-ATP + Diphosphate <=> ATP + 5-Phospho-alpha-D-ribose 1-diphosphate (R01071, EC 2.4.2.17). Catalysed by ATP phosphoribosyltransferase: MJ1HA_2211.
2) 1-(5-Phospho-D-ribosyl)-ATP <=> Phosphoribosyl-AMP. 1-(5-Phospho-D-ribosyl)-ATP + H2O <=> Phosphoribosyl-AMP + Diphosphate (R04035, EC 3.6.1.31). Catalysed by phosphoribosyl-ATP pyrophosphohydrolase: MJ1HA_2216.
3) Phosphoribosyl-AMP <=> 5-(5-Phospho-D-ribosylaminoformimino)-1-(5-phosphoribosyl)-imidazole-4-carboxamide. Phosphoribosyl-AMP + H2O <=> 5-(5-Phospho-D-ribosylaminoformimino)-1-(5-phosphoribosyl)-imidazole-4-carboxamide (R04037, EC 3.5.4.19). Catalysed by phosphoribosyl-AMP cyclohydrolase: MJ1HA_2218.
4) 5-(5-Phospho-D-ribosylaminoformimino)-1-(5-phosphoribosyl)-imidazole-4-carboxamide <=> N-(5'-Phospho-D-1'-ribulosylformimino)-5-amino-1-(5''-phospho-D-ribosyl)-4-imidazolecarboxamide (R04640, EC 5.3.1.16). Catalysed by phosphoribosylformimino-5-aminoimidazole carboxamide ribotide isomerase: MJ1HA_2212.
5) N-(5'-Phospho-D-1'-ribulosylformimino)-5-amino-1-(5''-phospho-D-ribosyl)-4-imidazolecarboxamide <=> D-erythro-1-(Imidazol-4-yl)glycerol 3-phosphate. N-(5'-Phospho-D-1'-ribulosylformimino)-5-amino-1-(5''-phospho-D-ribosyl)-4-imidazolecarboxamide + L-Glutamine <=> D-erythro-1-(Imidazol-4-yl)glycerol 3-phosphate + 1-(5'-Phosphoribosyl)-5-amino-4-imidazolecarboxamide + L-Glutamate (R04558, EC 4.3.2.10). Catalysed by imidazole glycerol-phosphate synthase subunit HisF: MJ1HA_2214; imidazole glycerol-phosphate synthase subunit HisH: MJ1HA_2217.
6) D-erythro-1-(Imidazol-4-yl)glycerol 3-phosphate <=> 3-(Imidazol-4-yl)-2-oxopropyl phosphate. D-erythro-1-(Imidazol-4-yl)glycerol 3-phosphate <=> 3-(Imidazol-4-yl)-2-oxopropyl phosphate + H2O (R03457, EC 4.2.1.19). Catalysed by imidazoleglycerol-phosphate dehydratase: MJ1HA_2213.
7) 3-(Imidazol-4-yl)-2-oxopropyl phosphate <=> L-Histidinol phosphate. L-Histidinol phosphate + 2-Oxoglutarate <=> 3-(Imidazol-4-yl)-2-oxopropyl phosphate + L-Glutamate (R03243, EC 2.6.1.9). Catalysed by histidinol-phosphate aminotransferase: MJ1HA_2210, MJ1HA_2520.
8) L-Histidinol phosphate <=> L-Histidinol. Reaction R03013. No gene is listed for this step.
9) L-Histidinol <=> L-Histidinal. L-Histidinol + NAD+ <=> L-Histidinal + NADH + H+ (R03012, EC 1.1.1.23). Catalysed by histidinol dehydrogenase: MJ1HA_2215.
10) L-Histidinal <=> L-Histidine. L-Histidinal + H2O + NAD+ <=> L-Histidine + NADH + H+ (R01163, EC 1.1.1.23). Catalysed by histidinol dehydrogenase: MJ1HA_2215.

[Valine/isoleucine biosynthesis, pyruvate => valine / 2-oxobutanoate => isoleucine (module M00019, partly present)]
1) Pyruvate <=> (S)-2-Acetolactate. (S)-2-Acetolactate + CO2 <=> 2 Pyruvate (R00226, EC 2.2.1.6). Catalysed by acetolactate synthase I/II/III large subunit: MJ1HA_0526, MJ1HA_1162, MJ1HA_2197.
2) (S)-2-Acetolactate <=> 3-Hydroxy-3-methyl-2-oxobutanoic acid (R05071, EC 1.1.1.86). Catalysed by ketol-acid reductoisomerase: MJ1HA_2195.
3) 3-Hydroxy-3-methyl-2-oxobutanoic acid <=> (R)-2,3-Dihydroxy-3-methylbutanoate. (R)-2,3-Dihydroxy-3-methylbutanoate + NADP+ <=> 3-Hydroxy-3-methyl-2-oxobutanoic acid + NADPH + H+ (R04440, EC 1.1.1.86). Catalysed by ketol-acid reductoisomerase: MJ1HA_2195.
Alternative to steps 2-3: (S)-2-Acetolactate => (R)-2,3-Dihydroxy-3-methylbutanoate. (R)-2,3-Dihydroxy-3-methylbutanoate + NADP+ <=> (S)-2-Acetolactate + NADPH + H+ (R04439, EC 1.1.1.86). Catalysed by ketol-acid reductoisomerase: MJ1HA_2195.
4) (R)-2,3-Dihydroxy-3-methylbutanoate <=> 3-Methyl-2-oxobutanoic acid. (R)-2,3-Dihydroxy-3-methylbutanoate <=> 3-Methyl-2-oxobutanoic acid + H2O (R04441, EC 4.2.1.9). Catalysed by dihydroxy-acid dehydratase: MJ1HA_0821.
5) 3-Methyl-2-oxobutanoic acid <=> L-Valine. Reaction R01214. No gene is listed for this step.
6) New starting compound: 2-Oxobutanoate <=> (S)-2-Aceto-2-hydroxybutanoate. Pyruvate + 2-Oxobutanoate <=> (S)-2-Aceto-2-hydroxybutanoate + CO2 (R08648, EC 2.2.1.6). Catalysed by acetolactate synthase I/II/III large subunit: MJ1HA_0526, MJ1HA_1162, MJ1HA_2197.
7) (S)-2-Aceto-2-hydroxybutanoate <=> (R)-3-Hydroxy-3-methyl-2-oxopentanoate (R05069, EC 1.1.1.86). Catalysed by ketol-acid reductoisomerase: MJ1HA_2195.
8) (R)-3-Hydroxy-3-methyl-2-oxopentanoate <=> (R)-2,3-Dihydroxy-3-methylpentanoate. (R)-2,3-Dihydroxy-3-methylpentanoate + NADP+ <=> (R)-3-Hydroxy-3-methyl-2-oxopentanoate + NADPH + H+ (R05068, EC 1.1.1.86). Catalysed by ketol-acid reductoisomerase: MJ1HA_2195.
9) (R)-2,3-Dihydroxy-3-methylpentanoate <=> (S)-3-Methyl-2-oxopentanoic acid. (R)-2,3-Dihydroxy-3-methylpentanoate <=> (S)-3-Methyl-2-oxopentanoic acid + H2O (R05070, EC 4.2.1.9). Catalysed by dihydroxy-acid dehydratase: MJ1HA_0821.
10) (S)-3-Methyl-2-oxopentanoic acid <=> L-Isoleucine. Reaction R02199. No gene is listed for this step.

[C5 isoprenoid biosynthesis, mevalonate pathway, archaea (module M00849, partly present)]
1) Acetyl-CoA <=> Acetoacetyl-CoA. Reaction R00238 (MJ1HA_0357, MJ1HA_0358, MJ1HA_0480, MJ1HA_0490, MJ1HA_0766, MJ1HA_1495, MJ1HA_1874), as in step 1 of module M00095.
2) Acetoacetyl-CoA + Acetyl-CoA <=> (S)-3-Hydroxy-3-methylglutaryl-CoA. Reaction R01978 (MJ1HA_1873), as in step 2 of module M00095.
3) (S)-3-Hydroxy-3-methylglutaryl-CoA <=> (R)-Mevalonate. Reaction R02082 (MJ1HA_1876), as in step 3 of module M00095.
4) (R)-Mevalonate <=> (R)-5-Phosphomevalonate. Reaction R02245 (MJ1HA_1826), as in step 4 of module M00095.
5) (R)-5-Phosphomevalonate <=> trans-Anhydromevalonate 5-phosphate. Reaction R12894. No gene is listed for this step.
6) trans-Anhydromevalonate 5-phosphate <=> Isopentenyl phosphate. trans-Anhydromevalonate 5-phosphate <=> Isopentenyl phosphate + CO2 (R12895, EC 4.1.1.126). Catalysed by flavin prenyltransferase: MJ1HA_2540.
7) From the product of step 3: (R)-Mevalonate <=> (R)-Mevalonate 3-phosphate. Reaction R10779. No gene is listed for this step.
8) (R)-Mevalonate 3-phosphate <=> (R)-Mevalonate 3,5-bisphosphate. Reaction R10780. No gene is listed for this step.
9) (R)-Mevalonate 3,5-bisphosphate <=> Isopentenyl phosphate. Reaction R10781. No gene is listed for this step.
10) Isopentenyl phosphate <=> Isopentenyl diphosphate. ATP + Isopentenyl phosphate <=> ADP + Isopentenyl diphosphate (R10093, EC 2.7.4.26). Catalysed by isopentenyl phosphate kinase: MJ1HA_2411.
11) Isopentenyl diphosphate <=> Dimethylallyl diphosphate. Reaction R01123 (MJ1HA_2410), as in step 7 of module M00095.

[Siroheme biosynthesis, glutamyl-tRNA => siroheme (module M00846, partly present)]
1) L-Glutamyl-tRNA(Glu) <=> (S)-4-Amino-5-oxopentanoate. L-Glutamyl-tRNA(Glu) + NADPH + H+ <=> (S)-4-Amino-5-oxopentanoate + tRNA(Glu) + NADP+ (R04109, EC 1.2.1.70). Catalysed by glutamyl-tRNA reductase: MJ1HA_0299.
2) (S)-4-Amino-5-oxopentanoate <=> 5-Aminolevulinate. 5-Aminolevulinate <=> (S)-4-Amino-5-oxopentanoate (R02272, EC 5.4.3.8). Catalysed by glutamate-1-semialdehyde 2,1-aminomutase: MJ1HA_0301.
3) 5-Aminolevulinate <=> Porphobilinogen. 2 5-Aminolevulinate <=> Porphobilinogen + 2 H2O (R00036, EC 4.2.1.24). Catalysed by porphobilinogen synthase: MJ1HA_0300.
4) Porphobilinogen <=> Hydroxymethylbilane. 4 Porphobilinogen + H2O <=> Hydroxymethylbilane + 4 Ammonia (R00084, EC 2.5.1.61). Catalysed by hydroxymethylbilane synthase: MJ1HA_0302.
5) Hydroxymethylbilane <=> Uroporphyrinogen III. Hydroxymethylbilane <=> Uroporphyrinogen III + H2O (R03165, EC 4.2.1.75). Catalysed by uroporphyrinogen-III synthase: MJ1HA_0303.
6) Uroporphyrinogen III <=> Precorrin 2. 2 S-Adenosyl-L-methionine + Uroporphyrinogen III <=> 2 S-Adenosyl-L-homocysteine + Precorrin 2 (R03194, EC 2.1.1.107). Catalysed by uroporphyrin-III C-methyltransferase: MJ1HA_0717.
7) Precorrin 2 <=> Sirohydrochlorin. Precorrin 2 + NAD+ <=> Sirohydrochlorin + NADH + H+ (R03947, EC 1.3.1.76). Catalysed by precorrin-2 dehydrogenase: MJ1HA_0298.
8) Sirohydrochlorin <=> Siroheme. Reaction R02864. No gene is listed for this step.

[Glyoxylate cycle (module M00012, partly present)]
1) Acetyl-CoA + Oxaloacetate <=> Citrate. Citrate + CoA <=> Acetyl-CoA + H2O + Oxaloacetate (R00351, EC 2.3.3.1, 2.3.3.5). Catalysed by citrate synthase: MJ1HA_0368; 2-methylcitrate synthase: MJ1HA_1738.
2) Citrate <=> cis-Aconitate. Citrate <=> cis-Aconitate + H2O (R01325, EC 4.2.1.3). Catalysed by aconitate hydratase: MJ1HA_1681.
3) cis-Aconitate <=> Isocitrate. Isocitrate <=> cis-Aconitate + H2O (R01900, EC 4.2.1.3). Catalysed by aconitate hydratase: MJ1HA_1681.
4) Isocitrate <=> Glyoxylate. Reaction R00479. No gene is listed for this step.
5) Acetyl-CoA + Glyoxylate <=> (S)-Malate. (S)-Malate + CoA <=> Acetyl-CoA + H2O + Glyoxylate (R00472, EC 2.3.3.9). Catalysed by malate synthase: MJ1HA_1167.
6) (S)-Malate <=> Oxaloacetate. (S)-Malate + NAD+ <=> Oxaloacetate + NADH + H+ (R00342, EC 1.1.1.37). Catalysed by malate dehydrogenase: MJ1HA_0551.

[Ornithine-ammonia cycle (module M00978, partly present)]
1) Ammonia <=> L-Glutamine. ATP + L-Glutamate + Ammonia <=> ADP + Orthophosphate + L-Glutamine (R00253, EC 6.3.1.2). Catalysed by glutamine synthetase: MJ1HA_0710, MJ1HA_1837.
2) L-Glutamine <=> Carbamoyl phosphate. 2 ATP + L-Glutamine + HCO3- + H2O <=> 2 ADP + Orthophosphate + L-Glutamate + Carbamoyl phosphate (R00575, EC 6.3.5.5). Catalysed by carbamoyl-phosphate synthase large subunit: MJ1HA_2258; carbamoyl-phosphate synthase small subunit: MJ1HA_2257.
3) Carbamoyl phosphate <=> L-Citrulline. Carbamoyl phosphate + L-Ornithine <=> Orthophosphate + L-Citrulline (R01398, EC 2.1.3.3). Catalysed by ornithine carbamoyltransferase: MJ1HA_1937.
4) L-Citrulline <=> N-(L-Arginino)succinate. ATP + L-Citrulline + L-Aspartate <=> AMP + Diphosphate + N-(L-Arginino)succinate (R01954, EC 6.3.4.5). Catalysed by argininosuccinate synthase: MJ1HA_2255.
5) N-(L-Arginino)succinate <=> L-Arginine. N-(L-Arginino)succinate <=> Fumarate + L-Arginine (R01086, EC 4.3.2.1). Catalysed by argininosuccinate lyase: MJ1HA_2256.
6) L-Arginine <=> CO2 + Ammonia. Reaction R13308. No gene is listed for this step.

[Trehalose biosynthesis, D-glucose-1P => trehalose (module M00565, partly present)]
1) D-Glucose 1-phosphate <=> ADP-glucose. Reaction R00948. No gene is listed for this step.
2) ADP-glucose <=> Amylose. ADP-glucose + Amylose <=> ADP + Amylose (R02421, EC 2.4.1.21). Catalysed by starch synthase: MJ1HA_1630.
3) Amylose <=> Starch. Reaction R02110. No gene is listed for this step.
4) Starch <=> Maltodextrin. Starch + n H2O <=> (n+1) Maltodextrin (R11261, EC 3.2.1.68). Catalysed by isoamylase: MJ1HA_1048.
5) Maltodextrin <=> 1-alpha-D-[(1->4)-alpha-D-Glucosyl](n-1)-alpha-D-glucopyranoside (R01824, EC 5.4.99.15). Catalysed by (1->4)-alpha-D-glucan 1-alpha-D-glucosylmutase: MJ1HA_1047.
6) 1-alpha-D-[(1->4)-alpha-D-Glucosyl](n-1)-alpha-D-glucopyranoside <=> alpha,alpha-Trehalose. 1-alpha-D-[(1->4)-alpha-D-Glucosyl](n-1)-alpha-D-glucopyranoside + H2O <=> alpha,alpha-Trehalose + Maltodextrin (R11256, EC 3.2.1.141). Catalysed by maltooligosyltrehalose trehalohydrolase: MJ1HA_1049.

[Phenylalanine biosynthesis, chorismate => phenylpyruvate => phenylalanine (module M00024, partly present)]
1) Chorismate <=> Prephenate (R01715, EC 5.4.99.5). Catalysed by chorismate mutase / prephenate dehydrogenase: MJ1HA_2141.
2) Prephenate <=> Phenylpyruvate. Prephenate <=> Phenylpyruvate + H2O + CO2 (R01373, EC 4.2.1.51, 4.2.1.91). Catalysed by cyclohexadienyl dehydratase: MJ1HA_0012.
3) Phenylpyruvate <=> L-Phenylalanine. L-Phenylalanine + 2-Oxoglutarate <=> Phenylpyruvate + L-Glutamate (R00694, EC 2.6.1.1, 2.6.1.9). Catalysed by aspartate aminotransferase: MJ1HA_1917; histidinol-phosphate aminotransferase: MJ1HA_2210, MJ1HA_2520.

[Heme biosynthesis, archaea, siroheme => heme (module M00847, partly present)]
1) Siroheme <=> 12,18-Didecarboxysiroheme. Reaction R12000. No gene is listed for this step.
2) 12,18-Didecarboxysiroheme <=> Fe-coproporphyrin III (R12001). Catalysed by Fe-coproporphyrin III synthase: MJ1HA_0615.
3) Fe-coproporphyrin III <=> Heme. Fe-coproporphyrin III + 2 S-Adenosyl-L-methionine <=> Heme + 2 CO2 + 2 5'-Deoxyadenosine + 2 L-Methionine (R12002, EC 1.3.98.6). Catalysed by AdoMet-dependent heme synthase: MJ1HA_0616.

[Zeaxanthin biosynthesis, lycopene => beta-carotene => zeaxanthin (module M01045, partly present)]
1) Lycopene <=> gamma-Carotene. Reaction R05341. No gene is listed for this step.
2) gamma-Carotene <=> beta-Carotene. Reaction R03824. No gene is listed for this step.
3) beta-Carotene <=> beta-Cryptoxanthin. beta-Carotene + 2 Reduced ferredoxin + H+ + Oxygen <=> beta-Cryptoxanthin + 2 Oxidized ferredoxin + H2O (R07558, EC 1.14.15.24). Catalysed by beta-carotene 3-hydroxylase: MJ1HA_1202.
4) beta-Cryptoxanthin <=> Zeaxanthin. beta-Cryptoxanthin + 2 Reduced ferredoxin + H+ + Oxygen <=> Zeaxanthin + 2 Oxidized ferredoxin + H2O (R07559, EC 1.14.15.24). Catalysed by beta-carotene 3-hydroxylase: MJ1HA_1202.

[Further reactions]
L-Glutamate <=> L-Glutamyl-tRNA(Glu). tRNA(Glu) + L-Glutamate + ATP <=> L-Glutamyl-tRNA(Glu) + Diphosphate + AMP (R05578, EC 6.1.1.17). Catalysed by glutamyl-tRNA synthetase: MJ1HA_2403.
2-Phosphoglycolate <=> Glycolate. 2-Phosphoglycolate + H2O <=> Glycolate + Orthophosphate (R01334, EC 3.1.3.18). Catalysed by phosphoglycolate phosphatase: MJ1HA_2402.
Glycolate + Oxygen <=> Glyoxylate + Hydrogen peroxide (R00475, EC 1.1.3.15). Catalysed by glycolate dehydrogenase FAD-linked subunit: MJ1HA_0530, MJ1HA_0658, MJ1HA_1247.
Glyoxylate + L-Glutamate <=> 2-Oxoglutarate + Glycine. Glycine + 2-Oxoglutarate <=> Glyoxylate + L-Glutamate (R00372, EC 2.6.1.-). Catalysed by 2-aminoadipate transaminase: MJ1HA_1012, MJ1HA_2392.
Glycine <=> L-Serine. 5,10-Methylenetetrahydrofolate + Glycine + H2O <=> Tetrahydrofolate + L-Serine (R00945, EC 2.1.2.1). Catalysed by glycine hydroxymethyltransferase: MJ1HA_1877.
Hydroxypyruvate <=> D-Glycerate. D-Glycerate + NAD+ <=> Hydroxypyruvate + NADH + H+ (R01388, EC 1.1.1.26). Catalysed by glyoxylate reductase: MJ1HA_0343.
Glycine <=> Ammonia. Glycine + Tetrahydrofolate + NAD+ <=> 5,10-Methylenetetrahydrofolate + Ammonia + CO2 + NADH + H+ (R01221, EC 1.4.1.27). Catalysed by glycine cleavage system P protein (glycine dehydrogenase) subunit 1: MJ1HA_1895; glycine cleavage system P protein (glycine dehydrogenase) subunit 2: MJ1HA_1896; dihydrolipoyl dehydrogenase: MJ1HA_1219, MJ1HA_1768, MJ1HA_2239, MJ1HA_2277; glycine cleavage system T protein (aminomethyltransferase): MJ1HA_1894; glycine cleavage system H protein: MJ1HA_1695, MJ1HA_1787, MJ1HA_1893.
D-Ribulose 5-phosphate <=> L-3,4-Dihydroxybutan-2-one 4-phosphate. D-Ribulose 5-phosphate <=> L-3,4-Dihydroxybutan-2-one 4-phosphate + Formate (R07281, EC 4.1.99.12). Catalysed by 3,4-dihydroxy 2-butanone 4-phosphate synthase: MJ1HA_0048.
5-Amino-6-(1-D-ribitylamino)uracil + L-3,4-Dihydroxybutan-2-one 4-phosphate <=> 6,7-Dimethyl-8-(D-ribityl)lumazine. 5-Amino-6-(1-D-ribitylamino)uracil + L-3,4-Dihydroxybutan-2-one 4-phosphate <=> 6,7-Dimethyl-8-(D-ribityl)lumazine + 2 H2O + Orthophosphate (R04457, EC 2.5.1.78). Catalysed by 6,7-dimethyl-8-ribityllumazine synthase: MJ1HA_0050.
6,7-Dimethyl-8-(D-ribityl)lumazine <=> Riboflavin. 2 6,7-Dimethyl-8-(D-ribityl)lumazine <=> Riboflavin + 5-Amino-6-(1-D-ribitylamino)uracil (R00066, EC 2.5.1.9). Catalysed by riboflavin synthase: MJ1HA_0049.
FMN <=> FAD. ATP + FMN <=> Diphosphate + FAD (R00161, EC 2.7.7.2). Catalysed by FAD synthetase: MJ1HA_1981.
1,4-Dihydroxy-2-naphthoate + all-trans-Polyprenyl diphosphate <=> Demethylmenaquinol. all-trans-Polyprenyl diphosphate + 1,4-Dihydroxy-2-naphthoate <=> Demethylmenaquinol + Diphosphate + CO2 (R10757, EC 2.5.1.74). Catalysed by 1,4-dihydroxy-2-naphthoate polyprenyltransferase: MJ1HA_1160.
Demethylmenaquinol <=> Menaquinol. Demethylmenaquinol + S-Adenosyl-L-methionine <=> Menaquinol + S-Adenosyl-L-homocysteine (R09736, EC 2.1.1.163). Catalysed by demethylmenaquinone methyltransferase / 2-methoxy-6-polyprenyl-1,4-benzoquinol methylase: MJ1HA_1437.
4-Hydroxybenzoate + all-trans-Polyprenyl diphosphate <=> 4-Hydroxy-3-polyprenylbenzoate. all-trans-Polyprenyl diphosphate + 4-Hydroxybenzoate <=> 4-Hydroxy-3-polyprenylbenzoate + Diphosphate (R05000, EC 2.5.1.39). Catalysed by 4-hydroxybenzoate polyprenyltransferase: MJ1HA_2367.
4-Hydroxy-3-polyprenylbenzoate <=> 2-Polyprenylphenol. 2-Polyprenylphenol + CO2 <=> 4-Hydroxy-3-polyprenylbenzoate (R04985, EC 4.1.1.98). Catalysed by 4-hydroxy-3-polyprenylbenzoate decarboxylase: MJ1HA_1931; flavin prenyltransferase: MJ1HA_2540.
2-Methoxy-6-all-trans-polyprenyl-1,4-benzoquinol <=> 5-Methoxy-2-methyl-3-(all-trans-polyprenyl)benzene-1,4-diol. S-Adenosyl-L-methionine + 2-Methoxy-6-all-trans-polyprenyl-1,4-benzoquinol <=> S-Adenosyl-L-homocysteine + 5-Methoxy-2-methyl-3-(all-trans-polyprenyl)benzene-1,4-diol (R09737, EC 2.1.1.201). Catalysed by demethylmenaquinone methyltransferase / 2-methoxy-6-polyprenyl-1,4-benzoquinol methylase: MJ1HA_1437.
